Stanieria-Cyanosphaera (paromita98/RECONSTRUCTION-OF-GENOME-SCALE-METABOLIC-MODEL): pinoresinol degradation
Organism: Stanieria cyanosphaera
5 reactions and 3 genes.

1. 3-oxoadipate:NAD+ oxidoreductase (rxn02141_c0), EC 1.3.1.32
   H+ + NADH + Maleylacetate => NAD + 3-Oxoadipate  (cytosol)
   Genes: NC_019748_1_2866264_2867790 or NC_019748_1_561529_562899

2. 3-oxoadipate:NADP+ oxidoreductase (rxn02142_c0), EC 1.3.1.32
   H+ + NADPH + Maleylacetate => NADP + 3-Oxoadipate  (cytosol)
   Genes: NC_019748_1_2866264_2867790 or NC_019748_1_561529_562899

3. vanillin:NAD oxidoreductase (rxn03969_c0), EC 1.2.1.67
   H2O + NAD + Vanillin => 2 H+ + NADH + Vanillate  (cytosol)
   Genes: NC_019748_1_2866411_2867820

4. Vanillin: NAD oxidoreductase (34dhbald) (rxn12681_c0), EC 1.2.1.67
   H2O + NAD + Protocatechualdehyde <=> H+ + NADH + Protocatechuate  (cytosol)
   Genes: NC_019748_1_2866411_2867820

5. maleylacetate reductase (rxn16086_c0), EC 1.3.1.32
   H+ + NADH + 5-Methylmaleylacetate => NAD + 2-Methyl-3-oxoadipate  (cytosol)
   Genes: NC_019748_1_2866264_2867790 or NC_019748_1_561529_562899

Genes: NC_019748_1_2866264_2867790, NC_019748_1_561529_562899, NC_019748_1_2866411_2867820